A KEGG organism pathway
Organism: Achromobacter sp. E1 (Prokaryotes > Bacteria > Betaproteobacteria > Achromobacter)
Genes are placed on KEGG's reference pathway by orthology. The organism may not use every step.
Only part of this genome's gene assignments is listed here.

## Reactions
  D-Glucose 1-phosphate => dTDP-glucose. dTTP + D-Glucose 1-phosphate <=> Diphosphate + dTDP-glucose (R02328, EC 2.7.7.24). Catalysed by glucose-1-phosphate thymidylyltransferase: rfbA (V6V88_26770).
  dTDP-glucose => dTDP-4-oxo-6-deoxy-D-glucose. dTDP-glucose <=> dTDP-4-oxo-6-deoxy-D-glucose + H2O (R06513, EC 4.2.1.46). Catalysed by dTDP-glucose 4,6-dehydratase: rfbB (V6V88_26775).

The pathway described above: Acarbose and validamycin biosynthesis - Achromobacter sp. E1
KEGG pathway achm00525
Class: Metabolism > Biosynthesis of other secondary metabolites
